Organism: Rattus norvegicus
Category: Metabolic

Description
A triglyceride (TG, triacylglycerol, TAG, or triacylglyceride) is an ester derived from glycerol and three fatty acids. Triglycerides are the main constituents of body fat in humans and other animals, as well as vegetable fat. They are also present in the blood to enable the bidirectional transference of adipose fat and blood glucose from the liver, and are a major component of human skin oils (Wikipedia). De novo biosynthesis of triglycerides is also known as the phosphatidic acid pathway, and it is mainly associated with the liver and adipose tissue. All membrane-localized enzymes are coloured dark green in the image. First, dihydroxyacetone phosphate (or glycerone phosphate) from glycolysis is used by the cytosolic enzyme glycerol-3-phosphate dehydrogenase [NAD(+)] to synthesize sn-glycerol 3-phosphate. Second, the mitochondrial outer membrane enzyme glycerol-3-phosphate acyltransferase esterifies an acyl-group to the sn-1 position of sn-glycerol 3-phosphate to form 1-acyl-sn-glycerol 3-phosphate (lysophosphatidic acid or LPA). The next three steps are localized to the endoplasmic reticulum membrane. The enzyme 1-acyl-sn-glycerol-3-phosphate acyltransferase converts LPA into phosphatidic acid (1,2-diacyl-sn-glycerol 3-phosphate) by esterifying an acyl-group to the sn-2 position of the glycerol backbone. Next, magnesium-dependent phosphatidate phosphatase catalyzes the conversion of phosphatidic acid into diacylglycerol. Last, the enzyme diacylglycerol O-acyltransferase synthesizes triacylglycerol from diacylglycerol and a fatty acyl-CoA.

Proteins
Glycerol-3-phosphate dehydrogenase [NAD(+)] (Gpd1l, D3ZAP9); Glycerol-3-phosphate acyltransferase 2, mitochondrial (Gpat2, D3ZI76); 1-acylglycerol-3-phosphate O-acyltransferase 1; Lipin 2; Diacylglycerol O-acyltransferase 1 (Dgat1, Q9ERM3)

Metabolites
Coenzyme A; DG(18:3(6Z,9Z,12Z)/20:1(11Z)/0:0); Dihydroxyacetone phosphate; Docosanoyl-CoA; Glycerol 3-phosphate; Gondoyl-CoA; Hydrogen Ion; LPA(18:3(6Z,9Z,12Z)/0:0); NAD; NADH; PA(18:3(6Z,9Z,12Z)/20:1(11Z)); Phosphate; TG(18:3(6Z,9Z,12Z)/20:1(11Z)/22:0); Water; gamma-Linolenoyl-CoA

Steps
1. NADH + Dihydroxyacetone phosphate + Hydrogen Ion => NAD + Glycerol 3-phosphate; catalyst: Glycerol-3-phosphate dehydrogenase [NAD(+)], cytoplasmic (Gpd1l)
2. gamma-Linolenoyl-CoA + Glycerol 3-phosphate => Coenzyme A + LPA(18:3(6Z,9Z,12Z)/0:0); catalyst: Glycerol-3-phosphate acyltransferase 2, mitochondrial (Gpat2)
3. Transport: LPA(18:3(6Z,9Z,12Z)/0:0) [Mitochondrial Outer Membrane] => LPA(18:3(6Z,9Z,12Z)/0:0) [Endoplasmic Reticulum Membrane]
4. Gondoyl-CoA + LPA(18:3(6Z,9Z,12Z)/0:0) => Coenzyme A + PA(18:3(6Z,9Z,12Z)/20:1(11Z)); catalyst: 1-acylglycerol-3-phosphate O-acyltransferase 1
5. Water + PA(18:3(6Z,9Z,12Z)/20:1(11Z)) => DG(18:3(6Z,9Z,12Z)/20:1(11Z)/0:0) + Phosphate; catalyst: Lipin 2
6. DG(18:3(6Z,9Z,12Z)/20:1(11Z)/0:0) + Docosanoyl-CoA => Coenzyme A + TG(18:3(6Z,9Z,12Z)/20:1(11Z)/22:0); catalyst: Diacylglycerol O-acyltransferase (Dgat1)

Linked pathways
Glycolysis via Dihydroxyacetone phosphate

Pathway: De Novo Triacylglycerol Biosynthesis TG(18:3(6Z,9Z,12Z)/20:1(11Z)/22:0) (SMP0090965, PW091985)